bin24.mdl (vicru93/Community-scale-metabolic-modelling-in-AD): Transport
Organism: an organism or community that the file does not name
58 reactions and 124 genes.
The model file names no subsystems; reactions are grouped by the subsystem or pathway that their identifiers have in BiGG, VMH, KEGG or MetaCyc, so a group may be only a fragment of its pathway.

- H+ [extracellular space] + Fumarate [extracellular space] <=> H+ [cytosol] + Fumarate [cytosol]. Transport of dicarboxylates, extracellular (EC 2.A.56.-.-), encoded by bin24_SPAdes_re-assembly_contigs.fa_assembly.RAST.CDS.768 and bin24_SPAdes_re-assembly_contigs.fa_assembly.RAST.CDS.1500 and bin24_SPAdes_re-assembly_contigs.fa_assembly.RAST.CDS.1803 and bin24_SPAdes_re-assembly_contigs.fa_assembly.RAST.CDS.1803_mRNA and bin24_SPAdes_re-assembly_contigs.fa_assembly.RAST.CDS.1856 and bin24_SPAdes_re-assembly_contigs.fa_assembly.RAST.CDS.1310_mRNA and bin24_SPAdes_re-assembly_contigs.fa_assembly.RAST.CDS.1240_mRNA and bin24_SPAdes_re-assembly_contigs.fa_assembly.RAST.CDS.1500_mRNA and bin24_SPAdes_re-assembly_contigs.fa_assembly.RAST.CDS.1240 and bin24_SPAdes_re-assembly_contigs.fa_assembly.RAST.CDS.77 and bin24_SPAdes_re-assembly_contigs.fa_assembly.RAST.CDS.1856_mRNA and bin24_SPAdes_re-assembly_contigs.fa_assembly.RAST.CDS.77_mRNA and bin24_SPAdes_re-assembly_contigs.fa_assembly.RAST.CDS.768_mRNA and bin24_SPAdes_re-assembly_contigs.fa_assembly.RAST.CDS.1310.
- H2O [cytosol] + ATP [cytosol] + L-methionine R-oxide [extracellular space] => ADP [cytosol] + Phosphate [cytosol] + H+ [cytosol] + L-methionine R-oxide [cytosol]. L-methionine R-oxide transport via ABC system, encoded by bin24_SPAdes_re-assembly_contigs.fa_assembly.RAST.CDS.867 and bin24_SPAdes_re-assembly_contigs.fa_assembly.RAST.CDS.867_mRNA.
- H2O [cytosol] + ATP [cytosol] + Pb [cytosol] => ADP [cytosol] + Phosphate [cytosol] + H+ [cytosol] + Pb [extracellular space]. Lead (Pb+2) ABC transporter, encoded by bin24_SPAdes_re-assembly_contigs.fa_assembly.RAST.CDS.1799 and bin24_SPAdes_re-assembly_contigs.fa_assembly.RAST.CDS.870 and bin24_SPAdes_re-assembly_contigs.fa_assembly.RAST.CDS.222.
- H2O [cytosol] + ATP [cytosol] + L-alanylglycine [extracellular space] => ADP [cytosol] + Phosphate [cytosol] + H+ [cytosol] + L-alanylglycine [cytosol]. oligopeptide-transporting ATPase (EC 3.6.3.23), encoded by bin24_SPAdes_re-assembly_contigs.fa_assembly.RAST.CDS.120_mRNA and bin24_SPAdes_re-assembly_contigs.fa_assembly.RAST.CDS.120 and bin24_SPAdes_re-assembly_contigs.fa_assembly.RAST.CDS.1607 and bin24_SPAdes_re-assembly_contigs.fa_assembly.RAST.CDS.1607_mRNA and bin24_SPAdes_re-assembly_contigs.fa_assembly.RAST.CDS.1608_mRNA and bin24_SPAdes_re-assembly_contigs.fa_assembly.RAST.CDS.818 and bin24_SPAdes_re-assembly_contigs.fa_assembly.RAST.CDS.1608 and bin24_SPAdes_re-assembly_contigs.fa_assembly.RAST.CDS.818_mRNA.
- H2O [cytosol] + ATP [cytosol] + ala-L-Thr-L [extracellular space] => ADP [cytosol] + Phosphate [cytosol] + H+ [cytosol] + ala-L-Thr-L [cytosol]. Dipeptide transport via ABC system (ala-thr) (EC 3.A.1.5.-), encoded by bin24_SPAdes_re-assembly_contigs.fa_assembly.RAST.CDS.120_mRNA and bin24_SPAdes_re-assembly_contigs.fa_assembly.RAST.CDS.120 and bin24_SPAdes_re-assembly_contigs.fa_assembly.RAST.CDS.1607 and bin24_SPAdes_re-assembly_contigs.fa_assembly.RAST.CDS.1607_mRNA and bin24_SPAdes_re-assembly_contigs.fa_assembly.RAST.CDS.1608_mRNA and bin24_SPAdes_re-assembly_contigs.fa_assembly.RAST.CDS.818 and bin24_SPAdes_re-assembly_contigs.fa_assembly.RAST.CDS.1608 and bin24_SPAdes_re-assembly_contigs.fa_assembly.RAST.CDS.818_mRNA.
- H2O [cytosol] + ATP [cytosol] + ala-L-glu-L [extracellular space] => ADP [cytosol] + Phosphate [cytosol] + H+ [cytosol] + ala-L-glu-L [cytosol]. Dipeptide transport via ABC system (ala-glu) (EC 3.A.1.5.-), encoded by bin24_SPAdes_re-assembly_contigs.fa_assembly.RAST.CDS.120_mRNA and bin24_SPAdes_re-assembly_contigs.fa_assembly.RAST.CDS.120 and bin24_SPAdes_re-assembly_contigs.fa_assembly.RAST.CDS.1607 and bin24_SPAdes_re-assembly_contigs.fa_assembly.RAST.CDS.1607_mRNA and bin24_SPAdes_re-assembly_contigs.fa_assembly.RAST.CDS.1608_mRNA and bin24_SPAdes_re-assembly_contigs.fa_assembly.RAST.CDS.818 and bin24_SPAdes_re-assembly_contigs.fa_assembly.RAST.CDS.1608 and bin24_SPAdes_re-assembly_contigs.fa_assembly.RAST.CDS.818_mRNA.
- Phosphoenolpyruvate [cytosol] + Salicin [extracellular space] <=> Pyruvate [cytosol] + Salicin-6P [cytosol]. salicin transport via PEP:Pyr PTS, encoded by bin24_SPAdes_re-assembly_contigs.fa_assembly.RAST.CDS.112_mRNA and bin24_SPAdes_re-assembly_contigs.fa_assembly.RAST.CDS.112.
- Phosphoenolpyruvate [cytosol] + GLUM [extracellular space] <=> Pyruvate [cytosol] + D-Glucosamine phosphate [cytosol]. D-glucosamine transport via PEP:Pyr PTS, encoded by bin24_SPAdes_re-assembly_contigs.fa_assembly.RAST.CDS.112_mRNA and bin24_SPAdes_re-assembly_contigs.fa_assembly.RAST.CDS.112.
- Phosphoenolpyruvate [cytosol] + D-Fructose [extracellular space] <=> Pyruvate [cytosol] + D-fructose-1-phosphate [cytosol]. D-fructose transport via PEP:Pyr PTS, encoded by bin24_SPAdes_re-assembly_contigs.fa_assembly.RAST.CDS.112_mRNA and bin24_SPAdes_re-assembly_contigs.fa_assembly.RAST.CDS.112.
- Phosphoenolpyruvate [cytosol] + Maltose [extracellular space] <=> Pyruvate [cytosol] + maltose-6-phosphate [cytosol]. maltose transport via PEP:Pyr PTS, encoded by bin24_SPAdes_re-assembly_contigs.fa_assembly.RAST.CDS.112_mRNA and bin24_SPAdes_re-assembly_contigs.fa_assembly.RAST.CDS.112.
- Phosphoenolpyruvate [cytosol] + Sucrose [extracellular space] <=> Pyruvate [cytosol] + 6-Phosphosucrose [cytosol]. sucrose transport via PEP:Pyr PTS, encoded by bin24_SPAdes_re-assembly_contigs.fa_assembly.RAST.CDS.112_mRNA and bin24_SPAdes_re-assembly_contigs.fa_assembly.RAST.CDS.112.
- Phosphoenolpyruvate [cytosol] + Dulcose [extracellular space] <=> Pyruvate [cytosol] + Galactitol 1-phosphate [cytosol]. Galactitol transport via PEP:Pyr PTS, encoded by bin24_SPAdes_re-assembly_contigs.fa_assembly.RAST.CDS.112_mRNA and bin24_SPAdes_re-assembly_contigs.fa_assembly.RAST.CDS.112.
- H2O [cytosol] + ATP [cytosol] + Gly-Met [extracellular space] => ADP [cytosol] + Phosphate [cytosol] + H+ [cytosol] + Gly-Met [cytosol]. oligopeptide-transporting ATPase (EC 3.6.3.23), encoded by bin24_SPAdes_re-assembly_contigs.fa_assembly.RAST.CDS.120_mRNA and bin24_SPAdes_re-assembly_contigs.fa_assembly.RAST.CDS.120 and bin24_SPAdes_re-assembly_contigs.fa_assembly.RAST.CDS.1607 and bin24_SPAdes_re-assembly_contigs.fa_assembly.RAST.CDS.1607_mRNA and bin24_SPAdes_re-assembly_contigs.fa_assembly.RAST.CDS.1608_mRNA and bin24_SPAdes_re-assembly_contigs.fa_assembly.RAST.CDS.818 and bin24_SPAdes_re-assembly_contigs.fa_assembly.RAST.CDS.1608 and bin24_SPAdes_re-assembly_contigs.fa_assembly.RAST.CDS.818_mRNA.
- H2O [cytosol] + ATP [cytosol] + L-Methionine [extracellular space] => ADP [cytosol] + Phosphate [cytosol] + L-Methionine [cytosol] + H+ [cytosol]. nonpolar-amino-acid-transporting ATPase (EC 3.6.3.22), encoded by bin24_SPAdes_re-assembly_contigs.fa_assembly.RAST.CDS.736 and bin24_SPAdes_re-assembly_contigs.fa_assembly.RAST.CDS.867 and bin24_SPAdes_re-assembly_contigs.fa_assembly.RAST.CDS.867_mRNA.
- H2O [cytosol] + ATP [cytosol] + ala-L-asp-L [extracellular space] => ADP [cytosol] + Phosphate [cytosol] + H+ [cytosol] + ala-L-asp-L [cytosol]. oligopeptide-transporting ATPase (EC 3.6.3.23), encoded by bin24_SPAdes_re-assembly_contigs.fa_assembly.RAST.CDS.120_mRNA and bin24_SPAdes_re-assembly_contigs.fa_assembly.RAST.CDS.120 and bin24_SPAdes_re-assembly_contigs.fa_assembly.RAST.CDS.1607 and bin24_SPAdes_re-assembly_contigs.fa_assembly.RAST.CDS.1607_mRNA and bin24_SPAdes_re-assembly_contigs.fa_assembly.RAST.CDS.1608_mRNA and bin24_SPAdes_re-assembly_contigs.fa_assembly.RAST.CDS.818 and bin24_SPAdes_re-assembly_contigs.fa_assembly.RAST.CDS.1608 and bin24_SPAdes_re-assembly_contigs.fa_assembly.RAST.CDS.818_mRNA.
- H2O [cytosol] + ATP [cytosol] + Gly-Phe [extracellular space] => ADP [cytosol] + Phosphate [cytosol] + H+ [cytosol] + Gly-Phe [cytosol]. Gly-Phe ABC transporters (EC 3.A.1.5.-), encoded by bin24_SPAdes_re-assembly_contigs.fa_assembly.RAST.CDS.120_mRNA and bin24_SPAdes_re-assembly_contigs.fa_assembly.RAST.CDS.120 and bin24_SPAdes_re-assembly_contigs.fa_assembly.RAST.CDS.1607 and bin24_SPAdes_re-assembly_contigs.fa_assembly.RAST.CDS.1607_mRNA and bin24_SPAdes_re-assembly_contigs.fa_assembly.RAST.CDS.1608_mRNA and bin24_SPAdes_re-assembly_contigs.fa_assembly.RAST.CDS.818 and bin24_SPAdes_re-assembly_contigs.fa_assembly.RAST.CDS.1608 and bin24_SPAdes_re-assembly_contigs.fa_assembly.RAST.CDS.818_mRNA.
- H2O [cytosol] + ATP [cytosol] + Spermidine [extracellular space] => ADP [cytosol] + Phosphate [cytosol] + H+ [cytosol] + Spermidine [cytosol]. spermidine transport via ABC system (EC 3.6.3.31), encoded by bin24_SPAdes_re-assembly_contigs.fa_assembly.RAST.CDS.151 and bin24_SPAdes_re-assembly_contigs.fa_assembly.RAST.CDS.611_mRNA and bin24_SPAdes_re-assembly_contigs.fa_assembly.RAST.CDS.152 and bin24_SPAdes_re-assembly_contigs.fa_assembly.RAST.CDS.150 and bin24_SPAdes_re-assembly_contigs.fa_assembly.RAST.CDS.150_mRNA and bin24_SPAdes_re-assembly_contigs.fa_assembly.RAST.CDS.611 and bin24_SPAdes_re-assembly_contigs.fa_assembly.RAST.CDS.151_mRNA and bin24_SPAdes_re-assembly_contigs.fa_assembly.RAST.CDS.152_mRNA.
- H2O [cytosol] + ATP [cytosol] + Gly-Cys [extracellular space] => ADP [cytosol] + Phosphate [cytosol] + H+ [cytosol] + Gly-Cys [cytosol]. Gly-Cys ABC transporters (EC 3.A.1.5.-), encoded by bin24_SPAdes_re-assembly_contigs.fa_assembly.RAST.CDS.120_mRNA and bin24_SPAdes_re-assembly_contigs.fa_assembly.RAST.CDS.510 and bin24_SPAdes_re-assembly_contigs.fa_assembly.RAST.CDS.512 and bin24_SPAdes_re-assembly_contigs.fa_assembly.RAST.CDS.120 and bin24_SPAdes_re-assembly_contigs.fa_assembly.RAST.CDS.1607 and bin24_SPAdes_re-assembly_contigs.fa_assembly.RAST.CDS.730 and bin24_SPAdes_re-assembly_contigs.fa_assembly.RAST.CDS.729 and bin24_SPAdes_re-assembly_contigs.fa_assembly.RAST.CDS.1607_mRNA and bin24_SPAdes_re-assembly_contigs.fa_assembly.RAST.CDS.1342 and bin24_SPAdes_re-assembly_contigs.fa_assembly.RAST.CDS.1343 and bin24_SPAdes_re-assembly_contigs.fa_assembly.RAST.CDS.1404 and bin24_SPAdes_re-assembly_contigs.fa_assembly.RAST.CDS.1608_mRNA and bin24_SPAdes_re-assembly_contigs.fa_assembly.RAST.CDS.818 and bin24_SPAdes_re-assembly_contigs.fa_assembly.RAST.CDS.1405 and bin24_SPAdes_re-assembly_contigs.fa_assembly.RAST.CDS.1615 and bin24_SPAdes_re-assembly_contigs.fa_assembly.RAST.CDS.183 and bin24_SPAdes_re-assembly_contigs.fa_assembly.RAST.CDS.1608 and bin24_SPAdes_re-assembly_contigs.fa_assembly.RAST.CDS.1614 and bin24_SPAdes_re-assembly_contigs.fa_assembly.RAST.CDS.818_mRNA.
- H2O [cytosol] + ATP [cytosol] + Gly-Gln [extracellular space] => ADP [cytosol] + Phosphate [cytosol] + H+ [cytosol] + Gly-Gln [cytosol]. oligopeptide-transporting ATPase (EC 3.6.3.23), encoded by bin24_SPAdes_re-assembly_contigs.fa_assembly.RAST.CDS.120_mRNA and bin24_SPAdes_re-assembly_contigs.fa_assembly.RAST.CDS.120 and bin24_SPAdes_re-assembly_contigs.fa_assembly.RAST.CDS.1607 and bin24_SPAdes_re-assembly_contigs.fa_assembly.RAST.CDS.1607_mRNA and bin24_SPAdes_re-assembly_contigs.fa_assembly.RAST.CDS.1608_mRNA and bin24_SPAdes_re-assembly_contigs.fa_assembly.RAST.CDS.818 and bin24_SPAdes_re-assembly_contigs.fa_assembly.RAST.CDS.1608 and bin24_SPAdes_re-assembly_contigs.fa_assembly.RAST.CDS.818_mRNA.
- H2O [cytosol] + ATP [cytosol] + Vitamin B12r [extracellular space] => ADP [cytosol] + Phosphate [cytosol] + H+ [cytosol] + Vitamin B12r [cytosol]. ATP phosphohydrolase (vitamin B12-importing) (EC 3.6.3.33), encoded by bin24_SPAdes_re-assembly_contigs.fa_assembly.RAST.CDS.303 and bin24_SPAdes_re-assembly_contigs.fa_assembly.RAST.CDS.303_mRNA.
- H2O [cytosol] + ATP [cytosol] + Thyminose [extracellular space] => ADP [cytosol] + Phosphate [cytosol] + H+ [cytosol] + Thyminose [cytosol]. monosaccharide-transporting ATPase (EC 3.6.3.17), encoded by bin24_SPAdes_re-assembly_contigs.fa_assembly.RAST.CDS.808 and bin24_SPAdes_re-assembly_contigs.fa_assembly.RAST.CDS.808_mRNA and bin24_SPAdes_re-assembly_contigs.fa_assembly.RAST.CDS.1792_mRNA and bin24_SPAdes_re-assembly_contigs.fa_assembly.RAST.CDS.1792.
- H2O [cytosol] + ATP [cytosol] + Maltose [extracellular space] => ADP [cytosol] + Phosphate [cytosol] + H+ [cytosol] + Maltose [cytosol]. Maltose-ABC transport (EC 3.6.3.18, 3.6.3.19), encoded by (bin24_SPAdes_re-assembly_contigs.fa_assembly.RAST.CDS.1801_mRNA and bin24_SPAdes_re-assembly_contigs.fa_assembly.RAST.CDS.1801) or (bin24_SPAdes_re-assembly_contigs.fa_assembly.RAST.CDS.1030 and bin24_SPAdes_re-assembly_contigs.fa_assembly.RAST.CDS.333 and bin24_SPAdes_re-assembly_contigs.fa_assembly.RAST.CDS.610_mRNA and bin24_SPAdes_re-assembly_contigs.fa_assembly.RAST.CDS.334_mRNA and bin24_SPAdes_re-assembly_contigs.fa_assembly.RAST.CDS.1031 and bin24_SPAdes_re-assembly_contigs.fa_assembly.RAST.CDS.610 and bin24_SPAdes_re-assembly_contigs.fa_assembly.RAST.CDS.1031_mRNA and bin24_SPAdes_re-assembly_contigs.fa_assembly.RAST.CDS.333_mRNA and bin24_SPAdes_re-assembly_contigs.fa_assembly.RAST.CDS.334 and bin24_SPAdes_re-assembly_contigs.fa_assembly.RAST.CDS.1609 and bin24_SPAdes_re-assembly_contigs.fa_assembly.RAST.CDS.1030_mRNA and bin24_SPAdes_re-assembly_contigs.fa_assembly.RAST.CDS.1609_mRNA).
- H2O [cytosol] + ATP [cytosol] + Gly-Tyr [extracellular space] => ADP [cytosol] + Phosphate [cytosol] + H+ [cytosol] + Gly-Tyr [cytosol]. Gly-Try ABC transporters (EC 3.A.1.5.-), encoded by bin24_SPAdes_re-assembly_contigs.fa_assembly.RAST.CDS.120_mRNA and bin24_SPAdes_re-assembly_contigs.fa_assembly.RAST.CDS.120 and bin24_SPAdes_re-assembly_contigs.fa_assembly.RAST.CDS.1607 and bin24_SPAdes_re-assembly_contigs.fa_assembly.RAST.CDS.1607_mRNA and bin24_SPAdes_re-assembly_contigs.fa_assembly.RAST.CDS.1608_mRNA and bin24_SPAdes_re-assembly_contigs.fa_assembly.RAST.CDS.818 and bin24_SPAdes_re-assembly_contigs.fa_assembly.RAST.CDS.1608 and bin24_SPAdes_re-assembly_contigs.fa_assembly.RAST.CDS.818_mRNA.
- H2O [cytosol] + ATP [cytosol] + L-Methionine S-oxide [extracellular space] => ADP [cytosol] + Phosphate [cytosol] + H+ [cytosol] + L-Methionine S-oxide [cytosol]. L-methionine S-oxide transport via ABC system, encoded by bin24_SPAdes_re-assembly_contigs.fa_assembly.RAST.CDS.867 and bin24_SPAdes_re-assembly_contigs.fa_assembly.RAST.CDS.867_mRNA.
- H2O [cytosol] + ATP [cytosol] + Ala-Leu [extracellular space] => ADP [cytosol] + Phosphate [cytosol] + H+ [cytosol] + Ala-Leu [cytosol]. oligopeptide-transporting ATPase (EC 3.6.3.23), encoded by bin24_SPAdes_re-assembly_contigs.fa_assembly.RAST.CDS.120_mRNA and bin24_SPAdes_re-assembly_contigs.fa_assembly.RAST.CDS.120 and bin24_SPAdes_re-assembly_contigs.fa_assembly.RAST.CDS.1607 and bin24_SPAdes_re-assembly_contigs.fa_assembly.RAST.CDS.1607_mRNA and bin24_SPAdes_re-assembly_contigs.fa_assembly.RAST.CDS.1608_mRNA and bin24_SPAdes_re-assembly_contigs.fa_assembly.RAST.CDS.818 and bin24_SPAdes_re-assembly_contigs.fa_assembly.RAST.CDS.1608 and bin24_SPAdes_re-assembly_contigs.fa_assembly.RAST.CDS.818_mRNA.
- H2O [cytosol] + ATP [cytosol] + gly-asp-L [extracellular space] => ADP [cytosol] + Phosphate [cytosol] + H+ [cytosol] + gly-asp-L [cytosol]. oligopeptide-transporting ATPase (EC 3.6.3.23), encoded by bin24_SPAdes_re-assembly_contigs.fa_assembly.RAST.CDS.120_mRNA and bin24_SPAdes_re-assembly_contigs.fa_assembly.RAST.CDS.120 and bin24_SPAdes_re-assembly_contigs.fa_assembly.RAST.CDS.1607 and bin24_SPAdes_re-assembly_contigs.fa_assembly.RAST.CDS.1607_mRNA and bin24_SPAdes_re-assembly_contigs.fa_assembly.RAST.CDS.1608_mRNA and bin24_SPAdes_re-assembly_contigs.fa_assembly.RAST.CDS.818 and bin24_SPAdes_re-assembly_contigs.fa_assembly.RAST.CDS.1608 and bin24_SPAdes_re-assembly_contigs.fa_assembly.RAST.CDS.818_mRNA.
- Phosphate [extracellular space] + 3 Na+ [extracellular space] => Phosphate [cytosol] + 3 Na+ [cytosol]. phosphate transport in/out via three Na+ symporter (EC 2.A.58.-.-), encoded by bin24_SPAdes_re-assembly_contigs.fa_assembly.RAST.CDS.1491_mRNA and bin24_SPAdes_re-assembly_contigs.fa_assembly.RAST.CDS.1491.
- H2O [cytosol] + ATP [cytosol] + gly-pro-L [extracellular space] => ADP [cytosol] + Phosphate [cytosol] + H+ [cytosol] + gly-pro-L [cytosol]. Dipeptide transport via ABC system (gly-pro-L) (EC 3.A.1.5.-), encoded by bin24_SPAdes_re-assembly_contigs.fa_assembly.RAST.CDS.120_mRNA and bin24_SPAdes_re-assembly_contigs.fa_assembly.RAST.CDS.120 and bin24_SPAdes_re-assembly_contigs.fa_assembly.RAST.CDS.1607 and bin24_SPAdes_re-assembly_contigs.fa_assembly.RAST.CDS.1607_mRNA and bin24_SPAdes_re-assembly_contigs.fa_assembly.RAST.CDS.1608_mRNA and bin24_SPAdes_re-assembly_contigs.fa_assembly.RAST.CDS.818 and bin24_SPAdes_re-assembly_contigs.fa_assembly.RAST.CDS.1608 and bin24_SPAdes_re-assembly_contigs.fa_assembly.RAST.CDS.818_mRNA.
- Mg [cytosol] <=> Mg [extracellular space]. magnesium transport in/out via permease (no H+) (EC 1.A.35.-.-), encoded by bin24_SPAdes_re-assembly_contigs.fa_assembly.RAST.CDS.656_mRNA and bin24_SPAdes_re-assembly_contigs.fa_assembly.RAST.CDS.656.
- H2O [cytosol] + ATP [cytosol] + Gly-Leu [extracellular space] => ADP [cytosol] + Phosphate [cytosol] + H+ [cytosol] + Gly-Leu [cytosol]. Gly-Leu ABC transporters (EC 3.A.1.5.-), encoded by bin24_SPAdes_re-assembly_contigs.fa_assembly.RAST.CDS.120_mRNA and bin24_SPAdes_re-assembly_contigs.fa_assembly.RAST.CDS.120 and bin24_SPAdes_re-assembly_contigs.fa_assembly.RAST.CDS.1607 and bin24_SPAdes_re-assembly_contigs.fa_assembly.RAST.CDS.1607_mRNA and bin24_SPAdes_re-assembly_contigs.fa_assembly.RAST.CDS.1608_mRNA and bin24_SPAdes_re-assembly_contigs.fa_assembly.RAST.CDS.818 and bin24_SPAdes_re-assembly_contigs.fa_assembly.RAST.CDS.1608 and bin24_SPAdes_re-assembly_contigs.fa_assembly.RAST.CDS.818_mRNA.
- H2O [cytosol] + ATP [cytosol] + Vitamin B12 [extracellular space] => ADP [cytosol] + Phosphate [cytosol] + H+ [cytosol] + Vitamin B12 [cytosol]. Vitamin ABC transport, encoded by bin24_SPAdes_re-assembly_contigs.fa_assembly.RAST.CDS.303 and bin24_SPAdes_re-assembly_contigs.fa_assembly.RAST.CDS.303_mRNA.
- H2O [cytosol] + ATP [cytosol] + gly-glu-L [extracellular space] => ADP [cytosol] + Phosphate [cytosol] + H+ [cytosol] + gly-glu-L [cytosol]. Dipeptide transport via ABC system (gly-glu), encoded by bin24_SPAdes_re-assembly_contigs.fa_assembly.RAST.CDS.120_mRNA and bin24_SPAdes_re-assembly_contigs.fa_assembly.RAST.CDS.120 and bin24_SPAdes_re-assembly_contigs.fa_assembly.RAST.CDS.1607 and bin24_SPAdes_re-assembly_contigs.fa_assembly.RAST.CDS.1607_mRNA and bin24_SPAdes_re-assembly_contigs.fa_assembly.RAST.CDS.1608_mRNA and bin24_SPAdes_re-assembly_contigs.fa_assembly.RAST.CDS.818 and bin24_SPAdes_re-assembly_contigs.fa_assembly.RAST.CDS.1608 and bin24_SPAdes_re-assembly_contigs.fa_assembly.RAST.CDS.818_mRNA.
- H2O [cytosol] + ATP [cytosol] + Ala-Gln [extracellular space] => ADP [cytosol] + Phosphate [cytosol] + H+ [cytosol] + Ala-Gln [cytosol]. oligopeptide-transporting ATPase (EC 3.6.3.23), encoded by bin24_SPAdes_re-assembly_contigs.fa_assembly.RAST.CDS.120_mRNA and bin24_SPAdes_re-assembly_contigs.fa_assembly.RAST.CDS.120 and bin24_SPAdes_re-assembly_contigs.fa_assembly.RAST.CDS.1607 and bin24_SPAdes_re-assembly_contigs.fa_assembly.RAST.CDS.1607_mRNA and bin24_SPAdes_re-assembly_contigs.fa_assembly.RAST.CDS.1608_mRNA and bin24_SPAdes_re-assembly_contigs.fa_assembly.RAST.CDS.818 and bin24_SPAdes_re-assembly_contigs.fa_assembly.RAST.CDS.1608 and bin24_SPAdes_re-assembly_contigs.fa_assembly.RAST.CDS.818_mRNA.
- H+ [extracellular space] + Uracil [extracellular space] <=> H+ [cytosol] + Uracil [cytosol]. Uracil permease (EC 2.A.40.-.-), encoded by bin24_SPAdes_re-assembly_contigs.fa_assembly.RAST.CDS.1107_mRNA and bin24_SPAdes_re-assembly_contigs.fa_assembly.RAST.CDS.1107.
- H2O [cytosol] + ATP [cytosol] + met-L-ala-L [extracellular space] => ADP [cytosol] + Phosphate [cytosol] + H+ [cytosol] + met-L-ala-L [cytosol]. Dipeptide transport via ABC system (met-ala) (EC 3.A.1.5.-), encoded by bin24_SPAdes_re-assembly_contigs.fa_assembly.RAST.CDS.120_mRNA and bin24_SPAdes_re-assembly_contigs.fa_assembly.RAST.CDS.120 and bin24_SPAdes_re-assembly_contigs.fa_assembly.RAST.CDS.1607 and bin24_SPAdes_re-assembly_contigs.fa_assembly.RAST.CDS.1607_mRNA and bin24_SPAdes_re-assembly_contigs.fa_assembly.RAST.CDS.1608_mRNA and bin24_SPAdes_re-assembly_contigs.fa_assembly.RAST.CDS.818 and bin24_SPAdes_re-assembly_contigs.fa_assembly.RAST.CDS.1608 and bin24_SPAdes_re-assembly_contigs.fa_assembly.RAST.CDS.818_mRNA.
- H2O [cytosol] + ATP [cytosol] + L-Valine [extracellular space] => ADP [cytosol] + Phosphate [cytosol] + H+ [cytosol] + L-Valine [cytosol]. nonpolar-amino-acid-transporting ATPase (EC 3.6.3.22), encoded by bin24_SPAdes_re-assembly_contigs.fa_assembly.RAST.CDS.1120 and bin24_SPAdes_re-assembly_contigs.fa_assembly.RAST.CDS.1131_mRNA and bin24_SPAdes_re-assembly_contigs.fa_assembly.RAST.CDS.1975 and bin24_SPAdes_re-assembly_contigs.fa_assembly.RAST.CDS.1372_mRNA and bin24_SPAdes_re-assembly_contigs.fa_assembly.RAST.CDS.1131 and bin24_SPAdes_re-assembly_contigs.fa_assembly.RAST.CDS.1974_mRNA and bin24_SPAdes_re-assembly_contigs.fa_assembly.RAST.CDS.1374_mRNA and bin24_SPAdes_re-assembly_contigs.fa_assembly.RAST.CDS.1103 and bin24_SPAdes_re-assembly_contigs.fa_assembly.RAST.CDS.2003 and bin24_SPAdes_re-assembly_contigs.fa_assembly.RAST.CDS.1975_mRNA and bin24_SPAdes_re-assembly_contigs.fa_assembly.RAST.CDS.1130_mRNA and bin24_SPAdes_re-assembly_contigs.fa_assembly.RAST.CDS.1374 and bin24_SPAdes_re-assembly_contigs.fa_assembly.RAST.CDS.1119_mRNA and bin24_SPAdes_re-assembly_contigs.fa_assembly.RAST.CDS.1119 and bin24_SPAdes_re-assembly_contigs.fa_assembly.RAST.CDS.1129_mRNA and bin24_SPAdes_re-assembly_contigs.fa_assembly.RAST.CDS.1129 and bin24_SPAdes_re-assembly_contigs.fa_assembly.RAST.CDS.1118_mRNA and bin24_SPAdes_re-assembly_contigs.fa_assembly.RAST.CDS.1102 and bin24_SPAdes_re-assembly_contigs.fa_assembly.RAST.CDS.1130 and bin24_SPAdes_re-assembly_contigs.fa_assembly.RAST.CDS.1120_mRNA and bin24_SPAdes_re-assembly_contigs.fa_assembly.RAST.CDS.597 and bin24_SPAdes_re-assembly_contigs.fa_assembly.RAST.CDS.1118 and bin24_SPAdes_re-assembly_contigs.fa_assembly.RAST.CDS.1553_mRNA and bin24_SPAdes_re-assembly_contigs.fa_assembly.RAST.CDS.1974 and bin24_SPAdes_re-assembly_contigs.fa_assembly.RAST.CDS.1553 and bin24_SPAdes_re-assembly_contigs.fa_assembly.RAST.CDS.1913_mRNA and bin24_SPAdes_re-assembly_contigs.fa_assembly.RAST.CDS.1373 and bin24_SPAdes_re-assembly_contigs.fa_assembly.RAST.CDS.1373_mRNA and bin24_SPAdes_re-assembly_contigs.fa_assembly.RAST.CDS.597_mRNA and bin24_SPAdes_re-assembly_contigs.fa_assembly.RAST.CDS.2003_mRNA and bin24_SPAdes_re-assembly_contigs.fa_assembly.RAST.CDS.1372 and bin24_SPAdes_re-assembly_contigs.fa_assembly.RAST.CDS.1913 and bin24_SPAdes_re-assembly_contigs.fa_assembly.RAST.CDS.1103_mRNA and bin24_SPAdes_re-assembly_contigs.fa_assembly.RAST.CDS.1102_mRNA.
- H2O [cytosol] + ATP [cytosol] + gly-asn-L [extracellular space] => ADP [cytosol] + Phosphate [cytosol] + H+ [cytosol] + gly-asn-L [cytosol]. Dipeptide transport via ABC system (gly-asn) (EC 3.A.1.5.-), encoded by bin24_SPAdes_re-assembly_contigs.fa_assembly.RAST.CDS.120_mRNA and bin24_SPAdes_re-assembly_contigs.fa_assembly.RAST.CDS.120 and bin24_SPAdes_re-assembly_contigs.fa_assembly.RAST.CDS.1607 and bin24_SPAdes_re-assembly_contigs.fa_assembly.RAST.CDS.1607_mRNA and bin24_SPAdes_re-assembly_contigs.fa_assembly.RAST.CDS.1608_mRNA and bin24_SPAdes_re-assembly_contigs.fa_assembly.RAST.CDS.818 and bin24_SPAdes_re-assembly_contigs.fa_assembly.RAST.CDS.1608 and bin24_SPAdes_re-assembly_contigs.fa_assembly.RAST.CDS.818_mRNA.
- H2O [cytosol] + ATP [cytosol] + Ala-His [extracellular space] => ADP [cytosol] + Phosphate [cytosol] + H+ [cytosol] + Ala-His [cytosol]. oligopeptide-transporting ATPase (EC 3.6.3.23), encoded by bin24_SPAdes_re-assembly_contigs.fa_assembly.RAST.CDS.120_mRNA and bin24_SPAdes_re-assembly_contigs.fa_assembly.RAST.CDS.120 and bin24_SPAdes_re-assembly_contigs.fa_assembly.RAST.CDS.1607 and bin24_SPAdes_re-assembly_contigs.fa_assembly.RAST.CDS.1607_mRNA and bin24_SPAdes_re-assembly_contigs.fa_assembly.RAST.CDS.1608_mRNA and bin24_SPAdes_re-assembly_contigs.fa_assembly.RAST.CDS.818 and bin24_SPAdes_re-assembly_contigs.fa_assembly.RAST.CDS.1608 and bin24_SPAdes_re-assembly_contigs.fa_assembly.RAST.CDS.818_mRNA.
- H2O [cytosol] + ATP [cytosol] + Thiamin [extracellular space] => ADP [cytosol] + Phosphate [cytosol] + H+ [cytosol] + Thiamin [cytosol]. thiamine transport via ABC system (EC 7.6.2.p), encoded by bin24_SPAdes_re-assembly_contigs.fa_assembly.RAST.CDS.466 and bin24_SPAdes_re-assembly_contigs.fa_assembly.RAST.CDS.787 and bin24_SPAdes_re-assembly_contigs.fa_assembly.RAST.CDS.466_mRNA and bin24_SPAdes_re-assembly_contigs.fa_assembly.RAST.CDS.787_mRNA.
- Formate [cytosol] + 3 H+ [cytosol] + 2 Cytochrome c3+ [cytosol] => CO2 [cytosol] + H+ [extracellular space] + 2 Cytochrome c2+ [cytosol]. sul00010_c, encoded by bin24_SPAdes_re-assembly_contigs.fa_assembly.RAST.CDS.1257.
- Zn2+ [extracellular space] + H+ [extracellular space] <=> Zn2+ [cytosol] + H+ [cytosol]. Zn2+:proton symport, encoded by bin24_SPAdes_re-assembly_contigs.fa_assembly.RAST.CDS.1335 and bin24_SPAdes_re-assembly_contigs.fa_assembly.RAST.CDS.1335_mRNA.
- H+ [extracellular space] + Tetrathionate [extracellular space] <=> H+ [cytosol] + Tetrathionate [cytosol]. Tetrathionate transport in via proton symport, no gene assigned.
- H2O [cytosol] + ATP [cytosol] + fe3 [extracellular space] => ADP [cytosol] + Phosphate [cytosol] + H+ [cytosol] + fe3 [cytosol]. ATP phosphohydrolase (ferric-ion-transporting) (EC 3.6.3.30), no gene assigned.
- H+ [extracellular space] + D-Lactate [extracellular space] <=> H+ [cytosol] + D-Lactate [cytosol]. D-lactate transport via proton symport (periplasm), no gene assigned.
- H+ [extracellular space] + Nitrite [extracellular space] => Nitrite [cytosol] + H+ [cytosol]. nitrite transport in via proton symport, reversible, no gene assigned.
- H+ [extracellular space] + 4-Hydroxybenzoate [extracellular space] => 4-Hydroxybenzoate [cytosol] + H+ [cytosol]. 4-Hydroxybenzoate transport via proton symport, no gene assigned.
- AMP [extracellular space] + H+ [extracellular space] => AMP [cytosol] + H+ [cytosol]. AMP transport in/out via proton symport, no gene assigned.
- CoA [extracellular space] => CoA [cytosol]. CoA transporter, no gene assigned.
- H+ [cytosol] + 5-Methylthio-D-ribose [cytosol] => H+ [extracellular space] + 5-Methylthio-D-ribose [extracellular space]. 5-Methylthio-D-ribose transport in/out via proton symport, no gene assigned.
- H+ [extracellular space] + Riboflavin [extracellular space] => H+ [cytosol] + Riboflavin [cytosol]. riboflavin transport in via proton symport, no gene assigned.
- H+ [extracellular space] + Chorismate [extracellular space] => H+ [cytosol] + Chorismate [cytosol]. chorismate transport in/out via proton symport, no gene assigned.
- H2O [cytosol] + ATP [cytosol] + Mn2+ [extracellular space] => ADP [cytosol] + Phosphate [cytosol] + Mn2+ [cytosol] + H+ [cytosol]. ABC-type manganese permease complex (EC 3.6.3.35), no gene assigned.
- Ca2+ [extracellular space] + H+ [extracellular space] + Citrate [extracellular space] => Ca2+ [cytosol] + H+ [cytosol] + Citrate [cytosol]. citrate-Ca2+:H+ symporter, no gene assigned.
- H+ [extracellular space] + Folate [extracellular space] => H+ [cytosol] + Folate [cytosol]. folate transport via proton simport, no gene assigned.
- H2O [cytosol] + ATP [cytosol] + Cu2+ [extracellular space] => ADP [cytosol] + Phosphate [cytosol] + Cu2+ [cytosol] + H+ [cytosol]. Copper transport via ABC system, encoded by bin24_SPAdes_re-assembly_contigs.fa_assembly.RAST.CDS.1799 and bin24_SPAdes_re-assembly_contigs.fa_assembly.RAST.CDS.870 and bin24_SPAdes_re-assembly_contigs.fa_assembly.RAST.CDS.222.
- H2O [cytosol] + ATP [cytosol] + Cu2+ [cytosol] => ADP [cytosol] + Phosphate [cytosol] + Cu2+ [extracellular space] + H+ [cytosol]. Copper-transporting ATPase (EC 3.6.3.4, 3.6.3.-), encoded by bin24_SPAdes_re-assembly_contigs.fa_assembly.RAST.CDS.1799 and bin24_SPAdes_re-assembly_contigs.fa_assembly.RAST.CDS.870 and bin24_SPAdes_re-assembly_contigs.fa_assembly.RAST.CDS.222.
- H2O [cytosol] + ATP [cytosol] + D-Ribose [extracellular space] => ADP [cytosol] + Phosphate [cytosol] + H+ [cytosol] + D-Ribose [cytosol]. monosaccharide-transporting ATPase (EC 3.6.3.17), encoded by bin24_SPAdes_re-assembly_contigs.fa_assembly.RAST.CDS.243 and bin24_SPAdes_re-assembly_contigs.fa_assembly.RAST.CDS.244_mRNA and bin24_SPAdes_re-assembly_contigs.fa_assembly.RAST.CDS.1792 and bin24_SPAdes_re-assembly_contigs.fa_assembly.RAST.CDS.244 and bin24_SPAdes_re-assembly_contigs.fa_assembly.RAST.CDS.489_mRNA and bin24_SPAdes_re-assembly_contigs.fa_assembly.RAST.CDS.808 and bin24_SPAdes_re-assembly_contigs.fa_assembly.RAST.CDS.489 and bin24_SPAdes_re-assembly_contigs.fa_assembly.RAST.CDS.488_mRNA and bin24_SPAdes_re-assembly_contigs.fa_assembly.RAST.CDS.488 and bin24_SPAdes_re-assembly_contigs.fa_assembly.RAST.CDS.243_mRNA and bin24_SPAdes_re-assembly_contigs.fa_assembly.RAST.CDS.808_mRNA and bin24_SPAdes_re-assembly_contigs.fa_assembly.RAST.CDS.1792_mRNA.
- H2O [cytosol] + ATP [cytosol] + D-Ribose [cytosol] => ADP [cytosol] + Phosphate [cytosol] + H+ [cytosol] + D-Ribose [extracellular space]. D-ribose transport out via ABC system (EC 3.A.1.2.-), encoded by bin24_SPAdes_re-assembly_contigs.fa_assembly.RAST.CDS.808 and bin24_SPAdes_re-assembly_contigs.fa_assembly.RAST.CDS.808_mRNA and bin24_SPAdes_re-assembly_contigs.fa_assembly.RAST.CDS.1792_mRNA and bin24_SPAdes_re-assembly_contigs.fa_assembly.RAST.CDS.1792.